One subsystem of SRR9274918.asm1 (Gibbons-Lab/2021_microbiome_course_data), a genome-scale metabolic model of an organism or community that the file does not name: 17 reactions and 15 genes.
The model file names no subsystems; reactions are grouped by the subsystem or pathway that their identifiers have in BiGG, VMH, KEGG or MetaCyc, so a group may be only a fragment of its pathway.

- 4-(cytidine 5'-diphospho)-2-C-methyl-D-erythritol + ATP -> 2-phospho-4-(cytidine 5'-diphospho)-2-C-methyl-D-erythritol + ADP + H+ in the cytosol. 4-(cytidine 5'-diphospho)-2-C-methyl-D-erythritol kinase, encoded by k141_6_8.
- ATP + Dephospho-CoA -> ADP + Coenzyme A + H+ in the cytosol. Dephospho-CoA kinase, encoded by k141_18_15.
- GTP + 3 H2O -> 2 5 Diamino 6 hydroxy 4 5 phosphoribosylamino pyrimidine + Formate + 2 H+ + Diphosphate in the cytosol. GTP cyclohydrolase II, no gene assigned.
- ATP + GTP -> AMP + Guanosine 3'-diphosphate 5'-triphosphate + H+ in the cytosol. ATP:GTP 3'-diphosphotransferase (EC 2.7.6.5), encoded by k141_115_15 or k141_57_73.
- 4-Amino-5-hydroxymethyl-2-methylpyrimidine + ATP -> 4-Amino-2-methyl-5-phosphomethylpyrimidine + ADP + H+ in the cytosol. Hydroxymethylpyrimidine kinase (ATP), encoded by k141_25_70.
- ATP + H+ + Lipoate -> Lipoyl-AMP + Diphosphate in the cytosol. Lipoate-ATP adenylate transferase, encoded by k141_97_69.
- ATP + Nicotinamide adenine dinucleotide -> ADP + Nicotinamide adenine dinucleotide phosphate + H+ in the cytosol. NAD kinase, encoded by k141_41_45.
- ATP + Pyridoxal -> ADP + Pyridoxal 5'-phosphate + H+ in the cytosol. Pyridoxal kinase, encoded by k141_25_70.
- ATP + Riboflavin C17H20N4O6 -> ADP + FMN C17H19N4O9P + H+ in the cytosol. Riboflavin kinase, encoded by k141_8_18.
- ATP + FMN C17H19N4O9P + H+ -> Flavin adenine dinucleotide oxidized + Diphosphate in the cytosol. FMN adenylyltransferase, encoded by k141_8_18.
- Fe2+ + Staphyloferrin A <-> Iron bound extracellular staphyloferrin A in the extracellular space. Staphyloferrin A Mediated Iron Acquisition, encoded by k141_18_19.
- Fe2+ + Staphyloferrin B <-> Iron bound extracellular staphyloferrin B in the extracellular space. Staphyloferrin B Mediated Iron Acquisition, encoded by k141_18_19.
- Hydrogen peroxide + Reduced thioredoxin -> 2 H2O + Oxidized thioredoxin in the cytosol. Hydrogen peroxide reductase (thioredoxin) (EC 1.11.1.15, 1.11.1.16), encoded by k141_35_10 or k141_97_61 or (k141_35_10 and k141_35_11) or (k141_35_10 and k141_97_61).
- ATP + L-Cysteine + 1-deoxy-D-xylulose 5-phosphate + L-Tyrosine -> 4-Hydroxy-benzyl alcohol + 4-Methyl-5-(2-phosphoethyl)-thiazole + L-Alanine + AMP + CO2 + H2O + Diphosphate + H+ in the cytosol. Thiazole phosphate synthesis, encoded by k141_57_44.
- GcvH N6-(lipoyl)lysine + Glycine + H+ -> CO2 + S-Aminomethyldihydrolipoylprotein (gcvH) in the cytosol. Glycine-cleavage complex, encoded by k141_97_65.
- S-Aminomethyldihydrolipoylprotein (gcvH) + 5,6,7,8-Tetrahydrofolate -> Dihydrolipolprotein (gcvH) + 5,10-Methylenetetrahydrofolate + Ammonium in the cytosol. Glycine cleavage complex, encoded by k141_97_65.
- Dihydrolipolprotein (gcvH) + Nicotinamide adenine dinucleotide <-> GcvH N6-(lipoyl)lysine + H+ + Nicotinamide adenine dinucleotide - reduced in the cytosol. Glycine-cleavage complex, encoded by k141_41_13 and k141_97_65.

Genes: k141_6_8, k141_18_15, k141_8_18, k141_97_65, k141_41_13, k141_115_15, k141_57_73, k141_25_70, k141_97_69, k141_41_45, k141_18_19, k141_35_10, k141_97_61, k141_35_11, k141_57_44

Subsystem: Cofactor and Prosthetic Group Metabolism